One subsystem of AGORA 1.03 Lactobacillus fermentum IFO 3956, a genome-scale metabolic model of Lactobacillus fermentum IFO 3956: 3 reactions and 2 genes.

reaction | equation | compartment | EC | gene rule | PMID
prephenate dehydrogenase | Nicotinamide adenine dinucleotide + Prephenate → 3-(4-hydroxyphenyl)pyruvate + carbon dioxide + Nicotinamide adenine dinucleotide - reduced | cytosol | 1.3.1.12 | 334390.12.peg.1283 | -
Tyrosine Transaminase | 2-Oxoglutarate + L-tyrosine ⇌ 3-(4-hydroxyphenyl)pyruvate + L-glutamate(1-) | cytosol | 2.6.1.1, 2.6.1.5, 2.6.1.57 | 334390.5.peg.836 | -
PrephenateNADP+ oxidoreductase(decarboxylating) | Nicotinamide adenine dinucleotide phosphate + Prephenate → 3-(4-hydroxyphenyl)pyruvate + carbon dioxide + Nicotinamide adenine dinucleotide phosphate - reduced | cytosol | 1.3.1.13 | 334390.12.peg.1283 | -

Genes: 334390.12.peg.1283, 334390.5.peg.836

Subsystem: Tyrosine metabolism